AGORA2 Enterococcus faecalis M7: N-glycan degradation
Organism: Enterococcus faecalis M7
5 reactions and 10 genes.

1. CMP-N-acetylneuraminate:alpha-N-acetylneuraminyl-2,3-beta-D-galactoside alpha-2,8-N-acetylneuraminyltransferase
   CMP-N-acetyl-beta-neuraminate(2-) + alpha-N-acetylneuraminosyl-(2->3)-beta-D-galactosyl-(1->4)-beta-D-glucosylceramide(1-) ⇌ CMP + GD3 + H+  (cytosol)
   Genes: EFM7_RS07105

2. CMP-N-acetylneuraminate:alpha-N-acetylneuraminyl-2,3-beta-D-galactoside alpha-2,8-N-acetylneuraminyltransferase
   alpha-N-Acetylneuraminyl-2,3-beta-D-galactosyl-R + CMP-N-acetyl-beta-neuraminate(2-) ⇌ alpha-N-Acetylneuraminyl-2,8-alpha-N-acetylneuraminyl-2,3-beta-D- galactosyl-R + CMP + H+  (cytosol)
   Genes: EFM7_RS07105

3. Acylneuraminyl hydrolase
   N-acetylneuraminate + GT1b ⇌ GQ1 + H2O  (cytosol)
   Genes: EFM7_RS11845 or EFM7_RS07280 or EFM7_RS11820 or WP_002413406.1 or EFM7_RS12795

4. Acylneuraminyl hydrolase
   N-acetylneuraminate + D-galactosyl-N-acylsphingosine + H+ ⇌ N-Acetylneuraminyl-Galactosylceramide + H2O  (cytosol)
   Genes: EFM7_RS11845 or EFM7_RS07280 or EFM7_RS11820 or WP_002413406.1 or EFM7_RS12795

5. D-Galactosyl-N-acetyl-D-galactosaminyl-(N-acetylneuraminyl)-D- galactosyl-D-glucosylceramide galactohydrolase
   ganglioside GM1 + H2O ⇌ N-Acetyl-D-galactosaminyl-1,4-beta-N-acetylneuraminyl-2,3-alpha-D- galactosyl-1,4-beta-D-glucosylceramide + D-Galactose  (cytosol)
   Genes: EFM7_RS08350 or WP_002414294.1 or WP_002414187.1 or EFM7_RS04865

Genes: EFM7_RS07105, EFM7_RS11845, EFM7_RS07280, EFM7_RS11820, WP_002413406.1, EFM7_RS12795, EFM7_RS08350, WP_002414294.1, WP_002414187.1, EFM7_RS04865